Pathway: Sulfur relay system - Cellvibrio sp. KY-GH-1
KEGG pathway ceg04122
Organism: Cellvibrio sp. KY-GH-1 (Prokaryotes > Bacteria > other Gammaproteobacteria > Cellvibrio)
Projected from a reference pathway through KEGG orthologs, so not all of it need apply to this organism.
Class: Genetic Information Processing > Folding, sorting and degradation

Interactions and regulation (reference wiring, genes placed by orthology)
Key: -> activation, -| inhibition, => induced expression, =| repressed expression, --- binding, -+- dissociation, ..> indirect effect, -/- lost interaction, ... state change.
D0C16_04460 [iscS]/D0C16_05265 [iscS] -> D0C16_02855 [TST]/D0C16_20240 [TST]
D0C16_04460 [iscS]/D0C16_05265 [iscS] -> tusA/D0C16_09120 [tusA]
tusA/D0C16_09120 [tusA] -> tusD
tusD -> tusC; tusE
tusE -> mnmA (binding/association)
moaD/D0C16_04605 [moaD] --- D0C16_12365 [moeB]
moaD/D0C16_04605 [moaD] -> moaE/D0C16_04610 [MOCS2B]
D0C16_04460 [iscS]/D0C16_05265 [iscS] -> D0C16_12365 [moeB]
dsrH -> tusC
D0C16_04460 [iscS]/D0C16_05265 [iscS] -> thiI

Genes
D0C16_04460: cysteine desulfurase [K04487; EC 2.8.1.7]
D0C16_05265: IscS subfamily cysteine desulfurase [K04487; EC 2.8.1.7]
D0C16_02855: sulfurtransferase [K01011; EC 2.8.1.1, 2.8.1.2]
D0C16_20240: sulfurtransferase [K01011; EC 2.8.1.1, 2.8.1.2]
tusA (D0C16_01640): sulfurtransferase TusA [K04085; EC 2.8.1.-]
D0C16_09120: sulfurtransferase TusA family protein [K04085; EC 2.8.1.-]
dsrH (D0C16_02080): sulfurtransferase complex subunit TusB [K07237]
tusC (D0C16_02085): sulfurtransferase complex subunit TusC [K07236]
tusD (D0C16_02090): sulfurtransferase complex subunit TusD [K07235; EC 2.8.1.-]
tusE (D0C16_02075): TusE/DsrC/DsvC family sulfur relay protein [K11179; EC 2.8.1.-]
mnmA (D0C16_01745): tRNA 2-thiouridine(34) synthase MnmA [K00566; EC 2.8.1.13]
D0C16_04610: molybdenum cofactor biosynthesis protein MoaE [K03635; EC 2.8.1.12]
moaE (D0C16_05145): molybdopterin synthase catalytic subunit MoaE [K03635; EC 2.8.1.12]
moaA (D0C16_04590): GTP 3',8-cyclase MoaA [K03639; EC 4.1.99.22]
moaA (D0C16_14935): GTP 3',8-cyclase MoaA [K03639; EC 4.1.99.22]
D0C16_04605: MoaD/ThiS family protein [K03636]
moaD (D0C16_05150): molybdopterin synthase sulfur carrier subunit [K03636]
D0C16_12365: molybdopterin-synthase adenylyltransferase MoeB [K21029; EC 2.7.7.80]
moaC (D0C16_04600): cyclic pyranopterin monophosphate synthase MoaC [K03637; EC 4.6.1.17]
moaC (D0C16_05155): cyclic pyranopterin monophosphate synthase MoaC [K03637; EC 4.6.1.17]
moaB (D0C16_04595): molybdenum cofactor biosynthesis protein B [K03638; EC 2.7.7.75]
moaB (D0C16_14940): molybdenum cofactor biosynthesis protein B [K03638; EC 2.7.7.75]
thiI (D0C16_19045): tRNA 4-thiouridine(8) synthase ThiI [K03151; EC 2.8.1.4]
thiS (D0C16_05335): sulfur carrier protein ThiS [K03154]
